One subsystem of Lactobacillus fermentum ATCC 14931 (Tjmoutinho/Lactobacillus), a genome-scale metabolic model of Limosilactobacillus fermentum ATCC 14931: 6 reactions and 1 gene.
The model file names no subsystems; reactions are grouped by the subsystem or pathway that their identifiers have in BiGG, VMH, KEGG or MetaCyc, so a group may be only a fragment of its pathway.

1. hydroxycinnamoyl-CoA:anthocyanidin 3,5-diglucoside 5-O-glucoside-6'''-O-hydroxycinnamoyltransferase, EC 2.3.1.153
   4-Coumaroyl-CoA + Pelargonin ⇌ CoA + Pelargonidin 3-O-beta-D-glucoside 5-O-(6-coumaroyl-beta-D-glucoside)  (cytosol)
   Genes: 525325_._3_._peg_._1526

2. hydroxycinnamoyl-CoA:anthocyanidin 3,5-diglucoside 5-O-glucoside-6'''-O-hydroxycinnamoyltransferase, EC 2.3.1.153
   Caffeoyl-CoA + Cyanin ⇌ CoA + Cyanidin 3-glucoside 5-caffeoylglucoside  (cytosol)
   Genes: 525325_._3_._peg_._1526

3. hydroxycinnamoyl-CoA:anthocyanidin 3,5-diglucoside 5-O-glucoside-6'''-O-hydroxycinnamoyltransferase, EC 2.3.1.153
   Caffeoyl-CoA + Delphin ⇌ CoA + Delphinidin 3-glucoside 5-caffoyl-glucoside  (cytosol)
   Genes: 525325_._3_._peg_._1526

4. hydroxycinnamoyl-CoA:anthocyanidin 3,5-diglucoside 5-O-glucoside-6'''-O-hydroxycinnamoyltransferase, EC 2.3.1.153
   4-Coumaroyl-CoA + Delphin ⇌ CoA + Delphinidin 3-O-beta-D-glucoside 5-O-(6-coumaroyl-beta-D-glucoside)  (cytosol)
   Genes: 525325_._3_._peg_._1526

5. hydroxycinnamoyl-CoA:anthocyanidin 3,5-diglucoside 5-O-glucoside-6'''-O-hydroxycinnamoyltransferase, EC 2.3.1.153
   Caffeoyl-CoA + Pelargonin ⇌ CoA + Pelargonidin 3-glucoside 5-caffeoylglucoside  (cytosol)
   Genes: 525325_._3_._peg_._1526

6. hydroxycinnamoyl-CoA:anthocyanidin 3,5-diglucoside 5-O-glucoside-6'''-O-hydroxycinnamoyltransferase, EC 2.3.1.153
   4-Coumaroyl-CoA + Cyanin ⇌ CoA + Cyanidin 3-O-beta-D-glucoside 5-O-(6-coumaroyl-beta-D-glucoside)  (cytosol)
   Genes: 525325_._3_._peg_._1526

Subsystem: Anthocyanin biosynthesis